AGORA2 Escherichia coli KTE170: Transport, periplasmatic (part 5 of 6)
Organism: Escherichia coli KTE170
1153 reactions.

reaction | equation | compartment | EC | gene rule | PMID
3-(n-Morpholino)Propanesulfonic Acid diffusion extracellular to periplasm | 3-(n-Morpholino)Propanesulfonic Acid [extracellular space] ⇌ 3-(n-Morpholino)Propanesulfonic Acid [periplasm] | several | - | - | -
MOPS transport via ABC system, periplasmatic | ATP [cytosol] + Water [cytosol] + 3-(n-Morpholino)Propanesulfonic Acid [periplasm] → ADP [cytosol] + proton [cytosol] + 3-(n-Morpholino)Propanesulfonic Acid [cytosol] + hydrogenphosphate [cytosol] | several | - | - | -
Menaquinone 7 secretion, periplasmatic | Menaquinone 7 [cytosol] → Menaquinone 7 [periplasm] | several | - | - | -
Menaquinone 7 diffusion extracellular to periplasm | Menaquinone 7 [extracellular space] ⇌ Menaquinone 7 [periplasm] | several | - | - | -
Morphine 3-Glucuronide diffusion extracellular to periplasm | Morphine 3-Glucuronide [extracellular space] ⇌ Morphine 3-Glucuronide [periplasm] | several | - | - | -
Glucuronate transport in via proton symport Morphine 3-Glucuronide, periplasmatic | proton [periplasm] + Morphine 3-Glucuronide [periplasm] → proton [cytosol] + Morphine 3-Glucuronide [cytosol] | several | - | - | -
Morphine 6-Glucuronide diffusion extracellular to periplasm | Morphine 6-Glucuronide [extracellular space] ⇌ Morphine 6-Glucuronide [periplasm] | several | - | - | -
Glucuronate transport in via proton symport Morphine 6-Glucuronide, periplasmatic | proton [periplasm] + Morphine 6-Glucuronide [periplasm] → proton [cytosol] + Morphine 6-Glucuronide [cytosol] | several | - | - | -
beta-glucuronidase reaction product export Morphine, periplasmatic | Morphine [cytosol] → Morphine [periplasm] | several | - | - | -
Morphine diffusion extracellular to periplasm | Morphine [extracellular space] ⇌ Morphine [periplasm] | several | - | - | -
methanesulfonate diffusion extracellular to periplasm | methanesulfonate [extracellular space] ⇌ methanesulfonate [periplasm] | several | - | - | -
methanesulfonate transport via ABC system (periplasm), periplasmatic | ATP [cytosol] + Water [cytosol] + methanesulfonate [periplasm] → ADP [cytosol] + proton [cytosol] + methanesulfonate [cytosol] + hydrogenphosphate [cytosol] | several | - | - | -
Transport of Thf, Extracellular , periplasmatic | 5-Methyltetrahydrofolate [cytosol] → 5-Methyltetrahydrofolate [periplasm] | several | - | - | -
Metronidazole Beta-D-Glucuronide diffusion extracellular to periplasm | Metronidazole Beta-D-Glucuronide [extracellular space] ⇌ Metronidazole Beta-D-Glucuronide [periplasm] | several | - | - | -
Glucuronate transport in via proton symport Metronidazole Beta-D-Glucuronide, periplasmatic | proton [periplasm] + Metronidazole Beta-D-Glucuronide [periplasm] → proton [cytosol] + Metronidazole Beta-D-Glucuronide [cytosol] | several | - | - | -
beta-glucuronidase reaction product export Metronidazole, periplasmatic | Metronidazole [cytosol] → Metronidazole [periplasm] | several | - | - | -
Metronidazole diffusion extracellular to periplasm | Metronidazole [extracellular space] ⇌ Metronidazole [periplasm] | several | - | - | -
Sodium diffusion extracellular to periplasm | Sodium [extracellular space] ⇌ Sodium [periplasm] | several | - | - | -
Nicotinic acid transport by proton symport reversible, periplasmatic | proton [cytosol] + Nicotinate [cytosol] ⇌ proton [periplasm] + Nicotinate [periplasm] | several | - | - | -
Nicotinate diffusion extracellular to periplasm | Nicotinate [extracellular space] ⇌ Nicotinate [periplasm] | several | - | - | -
Sodium Proton Antiporter (H:Na Is 1:1), periplasmatic | proton [periplasm] + Sodium [cytosol] ⇌ proton [cytosol] + Sodium [periplasm] | several | - | - | -
Nicotinamide transport by proton symport reversible, periplasmatic | proton [cytosol] + Nicotinamide [cytosol] ⇌ proton [periplasm] + Nicotinamide [periplasm] | several | - | - | -
Nicotinamide diffusion extracellular to periplasm | Nicotinamide [extracellular space] ⇌ Nicotinamide [periplasm] | several | - | - | -
Nitrosochloramphenicol diffusion extracellular to periplasm | Nitrosochloramphenicol [extracellular space] ⇌ Nitrosochloramphenicol [periplasm] | several | - | - | -
Transport of Ammonium ion, periplasmatic | Ammonium [periplasm] ⇌ Ammonium [cytosol] | several | - | - | -
Ammonium diffusion extracellular to periplasm | Ammonium [extracellular space] ⇌ Ammonium [periplasm] | several | - | - | -
NMN diffusion extracellular to periplasm | NMN [extracellular space] ⇌ NMN [periplasm] | several | - | - | -
NMN permease, periplasmatic | NMN [periplasm] → NMN [cytosol] | several | - | - | -
Nitrite diffusion extracellular to periplasm | Nitrite [extracellular space] ⇌ Nitrite [periplasm] | several | - | - | -
nitrite transport in via proton symport, irreversible, periplasmatic | proton [periplasm] + Nitrite [periplasm] → proton [cytosol] + Nitrite [cytosol] | several | - | - | -
nitrate transport in via nitrite antiport, periplasmatic | Nitrite [cytosol] + Nitrate [periplasm] → Nitrite [periplasm] + Nitrate [cytosol] | several | - | - | -
Nitrate diffusion extracellular to periplasm | Nitrate [extracellular space] ⇌ Nitrate [periplasm] | several | - | - | -
nitrate transport via ABC system, periplasmatic | ATP [cytosol] + Water [cytosol] + Nitrate [periplasm] → ADP [cytosol] + proton [cytosol] + Nitrate [cytosol] + hydrogenphosphate [cytosol] | several | 3.6.3.26 | - | -
nitrate transport in via proton symport, periplasmatic | proton [periplasm] + Nitrate [periplasm] → proton [cytosol] + Nitrate [cytosol] | several | - | - | -
Nisoldipine (M5) Glucuronide diffusion extracellular to periplasm | Nisoldipine (M5) Glucuronide [extracellular space] ⇌ Nisoldipine (M5) Glucuronide [periplasm] | several | - | - | -
Glucuronate transport in via proton symport Nisoldipine (M5) Glucuronide, periplasmatic | proton [periplasm] + Nisoldipine (M5) Glucuronide [periplasm] → proton [cytosol] + Nisoldipine (M5) Glucuronide [cytosol] | several | - | - | -
beta-glucuronidase reaction product export Nisoldipine (M5), periplasmatic | Nisoldipine (M5) [cytosol] → Nisoldipine (M5) [periplasm] | several | - | - | -
Nisoldipine (M5) diffusion extracellular to periplasm | Nisoldipine (M5) [extracellular space] ⇌ Nisoldipine (M5) [periplasm] | several | - | - | -
Norverapamil Glucuronide diffusion extracellular to periplasm | Norverapamil Glucuronide [extracellular space] ⇌ Norverapamil Glucuronide [periplasm] | several | - | - | -
Glucuronate transport in via proton symport Norverapamil Glucuronide, periplasmatic | proton [periplasm] + Norverapamil Glucuronide [periplasm] → proton [cytosol] + Norverapamil Glucuronide [cytosol] | several | - | - | -
Norverapamil diffusion extracellular to periplasm | Norverapamil [extracellular space] ⇌ Norverapamil [periplasm] | several | - | - | -
Nitrazepam, Benzalin, Neozepam diffusion extracellular to periplasm | Nitrazepam, Benzalin, Neozepam [extracellular space] ⇌ Nitrazepam, Benzalin, Neozepam [periplasm] | several | - | - | -
N-Hydroxylated Phenacetin Glucuronide diffusion extracellular to periplasm | N-Hydroxylated Phenacetin Glucuronide [extracellular space] ⇌ N-Hydroxylated Phenacetin Glucuronide [periplasm] | several | - | - | -
Glucuronate transport in via proton symport N-Hydroxylated Phenacetin Glucuronide, periplasmatic | N-Hydroxylated Phenacetin Glucuronide [periplasm] + proton [periplasm] → N-Hydroxylated Phenacetin Glucuronide [cytosol] + proton [cytosol] | several | - | - | -
beta-glucuronidase reaction product export N-Hydroxylated Phenacetin, periplasmatic | N-Hydroxylated Phenacetin [cytosol] → N-Hydroxylated Phenacetin [periplasm] | several | - | - | -
N-Hydroxylated Phenacetin diffusion extracellular to periplasm | N-Hydroxylated Phenacetin [extracellular space] ⇌ N-Hydroxylated Phenacetin [periplasm] | several | - | - | -
O2 transport in via diffusion, periplasmatic | O2 [periplasm] → O2 [cytosol] | several | - | - | -
O2 diffusion extracellular to periplasm | O2 [extracellular space] ⇌ O2 [periplasm] | several | - | - | -
octadecanoate (n-C18:0) diffusion extracellular to periplasm | octadecanoate (n-C18:0) [extracellular space] ⇌ octadecanoate (n-C18:0) [periplasm] | several | - | - | -
Octadecanoate transport via proton symport, periplasmatic | proton [periplasm] + octadecanoate (n-C18:0) [periplasm] → proton [cytosol] + octadecanoate (n-C18:0) [cytosol] | several | - | - | -
O-Desmethylepigalantamine Glucuronide diffusion extracellular to periplasm | O-Desmethylepigalantamine Glucuronide [extracellular space] ⇌ O-Desmethylepigalantamine Glucuronide [periplasm] | several | - | - | -
Glucuronate transport in via proton symport O-Desmethylepigalantamine Glucuronide, periplasmatic | proton [periplasm] + O-Desmethylepigalantamine Glucuronide [periplasm] → proton [cytosol] + O-Desmethylepigalantamine Glucuronide [cytosol] | several | - | - | -
beta-glucuronidase reaction product export O-Desmethylepigalantamine, periplasmatic | O-Desmethylepigalantamine [cytosol] → O-Desmethylepigalantamine [periplasm] | several | - | - | -
O-Desmethylepigalantamine diffusion extracellular to periplasm | O-Desmethylepigalantamine [extracellular space] ⇌ O-Desmethylepigalantamine [periplasm] | several | - | - | -
O-Desmethylgalantamine Glucuronide diffusion extracellular to periplasm | O-Desmethylgalantamine Glucuronide [extracellular space] ⇌ O-Desmethylgalantamine Glucuronide [periplasm] | several | - | - | -
Glucuronate transport in via proton symport O-Desmethylgalantamine Glucuronide, periplasmatic | proton [periplasm] + O-Desmethylgalantamine Glucuronide [periplasm] → proton [cytosol] + O-Desmethylgalantamine Glucuronide [cytosol] | several | - | - | -
beta-glucuronidase reaction product export O-Desmethylgalantamine, periplasmatic | O-Desmethylgalantamine [cytosol] → O-Desmethylgalantamine [periplasm] | several | - | - | -
O-Desmethylgalantamine diffusion extracellular to periplasm | O-Desmethylgalantamine [extracellular space] ⇌ O-Desmethylgalantamine [periplasm] | several | - | - | -
Etravarine Monohydroxylated Glucuronide (M7) diffusion extracellular to periplasm | Etravarine Monohydroxylated Glucuronide (M7) [extracellular space] ⇌ Etravarine Monohydroxylated Glucuronide (M7) [periplasm] | several | - | - | -
Glucuronate transport in via proton symport Etravarine Monohydroxylated Glucuronide (M7), periplasmatic | proton [periplasm] + Etravarine Monohydroxylated Glucuronide (M7) [periplasm] → proton [cytosol] + Etravarine Monohydroxylated Glucuronide (M7) [cytosol] | several | - | - | -
beta-glucuronidase reaction product export Etravarine Monohydroxylated (M1  M2  M3), periplasmatic | Etravarine Monohydroxylated (M1, M2, M3) [cytosol] → Etravarine Monohydroxylated (M1, M2, M3) [periplasm] | several | - | - | -
Etravarine Monohydroxylated (M1, M2, M3) diffusion extracellular to periplasm | Etravarine Monohydroxylated (M1, M2, M3) [extracellular space] ⇌ Etravarine Monohydroxylated (M1, M2, M3) [periplasm] | several | - | - | -
Phenobarbital O-Glucuronide diffusion extracellular to periplasm | Phenobarbital O-Glucuronide [extracellular space] ⇌ Phenobarbital O-Glucuronide [periplasm] | several | - | - | -
Glucuronate transport in via proton symport Phenobarbital O-Glucuronide, periplasmatic | proton [periplasm] + Phenobarbital O-Glucuronide [periplasm] → proton [cytosol] + Phenobarbital O-Glucuronide [cytosol] | several | - | - | -
beta-glucuronidase reaction product export P-Hydroxyphenobarbital, periplasmatic | P-Hydroxyphenobarbital [cytosol] → P-Hydroxyphenobarbital [periplasm] | several | - | - | -
P-Hydroxyphenobarbital diffusion extracellular to periplasm | P-Hydroxyphenobarbital [extracellular space] ⇌ P-Hydroxyphenobarbital [periplasm] | several | - | - | -
Oxalate secretion by diffusion, periplasmatic | oxalate(2-) [cytosol] → oxalate(2-) [periplasm] | several | - | - | -
oxalate(2-) diffusion extracellular to periplasm | oxalate(2-) [extracellular space] ⇌ oxalate(2-) [periplasm] | several | - | - | -
phenylacetate diffusion extracellular to periplasm | phenylacetate [extracellular space] ⇌ phenylacetate [periplasm] | several | - | - | -
phenylacetate transport in via proton symporter, periplasmatic | proton [periplasm] + phenylacetate [periplasm] ⇌ proton [cytosol] + phenylacetate [cytosol] | several | - | - | -
Lead diffusion extracellular to periplasm | Lead [extracellular space] ⇌ Lead [periplasm] | several | - | - | -
Lead (Pb+2) ABC transporter, periplasmatic | ATP [cytosol] + Water [cytosol] + Lead [cytosol] → ADP [cytosol] + proton [cytosol] + Lead [periplasm] + hydrogenphosphate [cytosol] | several | - | - | -
p-Cresol diffusion extracellular to periplasm | p-Cresol [extracellular space] ⇌ p-Cresol [periplasm] | several | - | - | -
p-cresol transport via proton symport, periplasmatic | proton [periplasm] + p-Cresol [periplasm] ⇌ proton [cytosol] + p-Cresol [cytosol] | several | - | - | -
Protoheme diffusion extracellular to periplasm | Protoheme [extracellular space] ⇌ Protoheme [periplasm] | several | - | - | -
Heme transport via ABC system, periplasmatic | ATP [cytosol] + Water [cytosol] + Protoheme [periplasm] → ADP [cytosol] + proton [cytosol] + Protoheme [cytosol] + hydrogenphosphate [cytosol] | several | - | - | -
L-phenylalanine diffusion extracellular to periplasm | L-phenylalanine [extracellular space] ⇌ L-phenylalanine [periplasm] | several | - | - | -
L-phenylalanine transport via proton symport, periplasmatic | proton [periplasm] + L-phenylalanine [periplasm] → proton [cytosol] + L-phenylalanine [cytosol] | several | - | - | -
Transport of L-Phenylalanine  via Diffusion, periplasmatic | L-phenylalanine [periplasm] ⇌ L-phenylalanine [cytosol] | several | - | - | -
3-(3-Hydroxyphenyl)Propionate Glucuronide diffusion extracellular to periplasm | 3-(3-Hydroxyphenyl)Propionate Glucuronide [extracellular space] ⇌ 3-(3-Hydroxyphenyl)Propionate Glucuronide [periplasm] | several | - | - | -
Glucuronate transport in via proton symport 3-(3-Hydroxyphenyl)Propionate Glucuronide, periplasmatic | proton [periplasm] + 3-(3-Hydroxyphenyl)Propionate Glucuronide [periplasm] → proton [cytosol] + 3-(3-Hydroxyphenyl)Propionate Glucuronide [cytosol] | several | - | - | -
beta-glucuronidase reaction product export 3-(3-hydroxyphenyl)propionate, periplasmatic | p-hydroxyphenylpropionic acid [cytosol] → p-hydroxyphenylpropionic acid [periplasm] | several | - | - | -
p-hydroxyphenylpropionic acid diffusion extracellular to periplasm | p-hydroxyphenylpropionic acid [extracellular space] ⇌ p-hydroxyphenylpropionic acid [periplasm] | several | - | - | -
Phenacetin Glucuronide diffusion extracellular to periplasm | Phenacetin Glucuronide [extracellular space] ⇌ Phenacetin Glucuronide [periplasm] | several | - | - | -
Glucuronate transport in via proton symport Phenacetin Glucuronide, periplasmatic | proton [periplasm] + Phenacetin Glucuronide [periplasm] → proton [cytosol] + Phenacetin Glucuronide [cytosol] | several | - | - | -
Pimelate diffusion extracellular to periplasm | Pimelate [extracellular space] ⇌ Pimelate [periplasm] | several | - | - | -
pimelate transport via diffusion, reversible, periplasmatic | Pimelate [periplasm] ⇌ Pimelate [cytosol] | several | - | - | -
phosphate transport via ABC system, periplasmatic | ATP [cytosol] + Water [cytosol] + hydrogenphosphate [periplasm] → ADP [cytosol] + proton [cytosol] + 2 hydrogenphosphate [cytosol] | several | - | - | -
PIt6b irreversible, periplasmatic | proton [periplasm] + hydrogenphosphate [periplasm] → proton [cytosol] + hydrogenphosphate [cytosol] | several | - | - | -
PIt7ir, periplasmatic | 3 Sodium [periplasm] + hydrogenphosphate [periplasm] → 3 Sodium [cytosol] + hydrogenphosphate [cytosol] | several | - | - | -
hydrogenphosphate diffusion extracellular to periplasm | hydrogenphosphate [extracellular space] ⇌ hydrogenphosphate [periplasm] | several | - | - | -
(R)-Pantothenate diffusion extracellular to periplasm | (R)-Pantothenate [extracellular space] ⇌ (R)-Pantothenate [periplasm] | several | - | - | -
Pantothenate sodium symporter, periplasmatic | Sodium [periplasm] + (R)-Pantothenate [periplasm] → Sodium [cytosol] + (R)-Pantothenate [cytosol] | several | - | - | -
Propionate transport via proton symport reversible, periplasmatic | proton [cytosol] + Propionate [cytosol] ⇌ proton [periplasm] + Propionate [periplasm] | several | - | - | -
propionate diffusion extracellular to periplasm | Propionate [extracellular space] ⇌ Propionate [periplasm] | several | - | - | -
Diphosphate exporter, periplasmatic | Diphosphate [cytosol] → Diphosphate [periplasm] | several | - | - | -
Diphosphate diffusion extracellular to periplasm | Diphosphate [extracellular space] ⇌ Diphosphate [periplasm] | several | - | - | -
Phenylpropanoate diffusion extracellular to periplasm | Phenylpropanoate [extracellular space] ⇌ Phenylpropanoate [periplasm] | several | - | - | -
3-phenylpropionate transport via proton symport, reversible, periplasmatic | proton [periplasm] + Phenylpropanoate [periplasm] ⇌ proton [cytosol] + Phenylpropanoate [cytosol] | several | - | - | -
Probenecid Acyl Beta-D-Glucuronide diffusion extracellular to periplasm | Probenecid Acyl Beta-D-Glucuronide [extracellular space] ⇌ Probenecid Acyl Beta-D-Glucuronide [periplasm] | several | - | - | -
Glucuronate transport in via proton symport Probenecid Acyl Beta-D-Glucuronide, periplasmatic | proton [periplasm] + Probenecid Acyl Beta-D-Glucuronide [periplasm] → proton [cytosol] + Probenecid Acyl Beta-D-Glucuronide [cytosol] | several | - | - | -
beta-glucuronidase reaction product export Probenecid, periplasmatic | Probenecid [cytosol] → Probenecid [periplasm] | several | - | - | -
Probenecid diffusion extracellular to periplasm | Probenecid [extracellular space] ⇌ Probenecid [periplasm] | several | - | - | -
Prontosil Glucuronide diffusion extracellular to periplasm | Prontosil Glucuronide [extracellular space] ⇌ Prontosil Glucuronide [periplasm] | several | - | - | -
Glucuronate transport in via proton symport Prontosil Glucuronide, periplasmatic | proton [periplasm] + Prontosil Glucuronide [periplasm] → proton [cytosol] + Prontosil Glucuronide [cytosol] | several | - | - | -
beta-glucuronidase reaction product export Prontosil, periplasmatic | Prontosil [cytosol] → Prontosil [periplasm] | several | - | - | -
Prontosil diffusion extracellular to periplasm | Prontosil [extracellular space] ⇌ Prontosil [periplasm] | several | - | - | -
Propranolol Glucuronide diffusion extracellular to periplasm | Propranolol Glucuronide [extracellular space] ⇌ Propranolol Glucuronide [periplasm] | several | - | - | -
Glucuronate transport in via proton symport Propranolol Glucuronide, periplasmatic | proton [periplasm] + Propranolol Glucuronide [periplasm] → proton [cytosol] + Propranolol Glucuronide [cytosol] | several | - | - | -
beta-glucuronidase reaction product export Propranolol, periplasmatic | Propranolol [cytosol] → Propranolol [periplasm] | several | - | - | -
Propranolol diffusion extracellular to periplasm | Propranolol [extracellular space] ⇌ Propranolol [periplasm] | several | - | - | -
L-proline diffusion extracellular to periplasm | L-proline [extracellular space] ⇌ L-proline [periplasm] | several | - | - | -
Transport of Proline via Pat4, periplasmatic | L-proline [periplasm] ⇌ L-proline [cytosol] | several | - | - | -
L-proline transport via ABC system, periplasmatic | ATP [cytosol] + Water [cytosol] + L-proline [periplasm] → ADP [cytosol] + proton [cytosol] + hydrogenphosphate [cytosol] + L-proline [cytosol] | several | - | - | -
L proline transport in via proton symport, periplasmatic | proton [periplasm] + L-proline [periplasm] → proton [cytosol] + L-proline [cytosol] | several | - | - | -
Na+/Proline-L Symporter, periplasmatic | Sodium [periplasm] + L-proline [periplasm] → Sodium [cytosol] + L-proline [cytosol] | several | - | - | -
Paroxetine Mii Glucuronide diffusion extracellular to periplasm | Paroxetine Mii Glucuronide [extracellular space] ⇌ Paroxetine Mii Glucuronide [periplasm] | several | - | - | -
Glucuronate transport in via proton symport Paroxetine Mii Glucuronide, periplasmatic | proton [periplasm] + Paroxetine Mii Glucuronide [periplasm] → proton [cytosol] + Paroxetine Mii Glucuronide [cytosol] | several | - | - | -
beta-glucuronidase reaction product export Paroxetine Mii, periplasmatic | Paroxetine Mii [cytosol] → Paroxetine Mii [periplasm] | several | - | - | -
Paroxetine Mii diffusion extracellular to periplasm | Paroxetine Mii [extracellular space] ⇌ Paroxetine Mii [periplasm] | several | - | - | -
Paroxetine Mi Glucuronide diffusion extracellular to periplasm | Paroxetine Mi Glucuronide [extracellular space] ⇌ Paroxetine Mi Glucuronide [periplasm] | several | - | - | -
Glucuronate transport in via proton symport Paroxetine Mi Glucuronide, periplasmatic | proton [periplasm] + Paroxetine Mi Glucuronide [periplasm] → proton [cytosol] + Paroxetine Mi Glucuronide [cytosol] | several | - | - | -
beta-glucuronidase reaction product export Paroxetine Mi, periplasmatic | Paroxetine Mi [cytosol] → Paroxetine Mi [periplasm] | several | - | - | -
Paroxetine Mi diffusion extracellular to periplasm | Paroxetine Mi [extracellular space] ⇌ Paroxetine Mi [periplasm] | several | - | - | -
Putrescine diffusion extracellular to periplasm | Putrescine [extracellular space] ⇌ Putrescine [periplasm] | several | - | - | -
Putrescine-ABC transport, periplasmatic | ATP [cytosol] + Water [cytosol] + Putrescine [periplasm] → ADP [cytosol] + proton [cytosol] + hydrogenphosphate [cytosol] + Putrescine [cytosol] | several | 3.6.3.31 | - | -
putrescine excretion (cytosol to extracellular), periplasmatic | Putrescine [cytosol] → Putrescine [periplasm] | several | - | - | -
pitavastatin-glucuronide diffusion extracellular to periplasm | pitavastatin-glucuronide [extracellular space] ⇌ pitavastatin-glucuronide [periplasm] | several | - | - | -
Glucuronate transport in via proton symport pitavastatin-glucuronide, periplasmatic | proton [periplasm] + pitavastatin-glucuronide [periplasm] → proton [cytosol] + pitavastatin-glucuronide [cytosol] | several | - | - | -
beta-glucuronidase reaction product export pitavastatin, periplasmatic | pitavastatin [cytosol] → pitavastatin [periplasm] | several | - | - | -
pitavastatin diffusion extracellular to periplasm | pitavastatin [extracellular space] ⇌ pitavastatin [periplasm] | several | - | - | -
pravastatin glucuronide diffusion extracellular to periplasm | pravastatin glucuronide [extracellular space] ⇌ pravastatin glucuronide [periplasm] | several | - | - | -
Glucuronate transport in via proton symport pravastatin glucuronide, periplasmatic | proton [periplasm] + pravastatin glucuronide [periplasm] → proton [cytosol] + pravastatin glucuronide [cytosol] | several | - | - | -
beta-glucuronidase reaction product export pravastatin, periplasmatic | pravastatin [cytosol] → pravastatin [periplasm] | several | - | - | -
pravastatin diffusion extracellular to periplasm | pravastatin [extracellular space] ⇌ pravastatin [periplasm] | several | - | - | -
Pyridoxamine diffusion extracellular to periplasm | Pyridoxamine [extracellular space] ⇌ Pyridoxamine [periplasm] | several | - | - | -
Pyridoxamine transport via ECF transporter, periplasmatic | ATP [cytosol] + Water [cytosol] + Pyridoxamine [periplasm] → ADP [cytosol] + proton [cytosol] + hydrogenphosphate [cytosol] + Pyridoxamine [cytosol] | several | - | - | -
Pyridoxine diffusion extracellular to periplasm | Pyridoxine [extracellular space] ⇌ Pyridoxine [periplasm] | several | - | - | -
Pyridoxine transport via ECF transporter, periplasmatic | ATP [cytosol] + Water [cytosol] + Pyridoxine [periplasm] → ADP [cytosol] + proton [cytosol] + hydrogenphosphate [cytosol] + Pyridoxine [cytosol] | several | - | - | -
Pyridoxal diffusion extracellular to periplasm | Pyridoxal [extracellular space] ⇌ Pyridoxal [periplasm] | several | - | - | -
Pyridoxal transport via ECF transporter, periplasmatic | ATP [cytosol] + Water [cytosol] + Pyridoxal [periplasm] → ADP [cytosol] + proton [cytosol] + hydrogenphosphate [cytosol] + Pyridoxal [cytosol] | several | - | - | -
Lactam N-Glucuronide Of R406 diffusion extracellular to periplasm | Lactam N-Glucuronide Of R406 [extracellular space] ⇌ Lactam N-Glucuronide Of R406 [periplasm] | several | - | - | -
Glucuronate transport in via proton symport Lactam N-Glucuronide Of R406, periplasmatic | proton [periplasm] + Lactam N-Glucuronide Of R406 [periplasm] → proton [cytosol] + Lactam N-Glucuronide Of R406 [cytosol] | several | - | - | -
beta-glucuronidase reaction product export R406, periplasmatic | R406 [cytosol] → R406 [periplasm] | several | - | - | -
R406 diffusion extracellular to periplasm | R406 [extracellular space] ⇌ R406 [periplasm] | several | - | - | -
Glucuronide R529 diffusion extracellular to periplasm | Glucuronide R529 [extracellular space] ⇌ Glucuronide R529 [periplasm] | several | - | - | -
Glucuronate transport in via proton symport Glucuronide R529, periplasmatic | proton [periplasm] + Glucuronide R529 [periplasm] → proton [cytosol] + Glucuronide R529 [cytosol] | several | - | - | -
beta-glucuronidase reaction product export R529, periplasmatic | R529 [cytosol] → R529 [periplasm] | several | - | - | -
R529 diffusion extracellular to periplasm | R529 [extracellular space] ⇌ R529 [periplasm] | several | - | - | -
R788 (Fostamatinib) diffusion extracellular to periplasm | R788 (Fostamatinib) [extracellular space] ⇌ R788 (Fostamatinib) [periplasm] | several | - | - | -
regorafenib-N-?î?Ö-glucuronide diffusion extracellular to periplasm | regorafenib-N-ß-glucuronide [extracellular space] ⇌ regorafenib-N-ß-glucuronide [periplasm] | several | - | - | -
Glucuronate transport in via proton symport regorafenib-glucuronide, periplasmatic | proton [periplasm] + regorafenib-N-ß-glucuronide [periplasm] → proton [cytosol] + regorafenib-N-ß-glucuronide [cytosol] | several | - | - | -
beta-glucuronidase reaction product export regorafenib, periplasmatic | Regorafenib [cytosol] → Regorafenib [periplasm] | several | - | - | -
Regorafenib diffusion extracellular to periplasm | Regorafenib [extracellular space] ⇌ Regorafenib [periplasm] | several | - | - | -
Repaglinide Acyl-Beta-D-Glucuronide diffusion extracellular to periplasm | Repaglinide Acyl-Beta-D-Glucuronide [extracellular space] ⇌ Repaglinide Acyl-Beta-D-Glucuronide [periplasm] | several | - | - | -
Glucuronate transport in via proton symport Repaglinide Acyl-Beta-D-Glucuronide, periplasmatic | proton [periplasm] + Repaglinide Acyl-Beta-D-Glucuronide [periplasm] → proton [cytosol] + Repaglinide Acyl-Beta-D-Glucuronide [cytosol] | several | - | - | -
beta-glucuronidase reaction product export Repaglinide, periplasmatic | Repaglinide [cytosol] → Repaglinide [periplasm] | several | - | - | -
Repaglinide diffusion extracellular to periplasm | Repaglinide [extracellular space] ⇌ Repaglinide [periplasm] | several | - | - | -
Riboflavin diffusion extracellular to periplasm | Riboflavin [extracellular space] ⇌ Riboflavin [periplasm] | several | - | - | -
riboflavin transport in via proton symport reversible, periplasmatic | proton [periplasm] + Riboflavin [periplasm] ⇌ proton [cytosol] + Riboflavin [cytosol] | several | - | - | -
D-ribose diffusion extracellular to periplasm | D-ribose [extracellular space] ⇌ D-ribose [periplasm] | several | - | - | -
D-ribose transport via ABC system, periplasmatic | ATP [cytosol] + Water [cytosol] + D-ribose [periplasm] → ADP [cytosol] + proton [cytosol] + hydrogenphosphate [cytosol] + D-ribose [cytosol] | several | 3.6.3.17 | - | -
D-ribose transport out via ABC system, periplasmatic | ATP [cytosol] + Water [cytosol] + D-ribose [cytosol] → ADP [cytosol] + proton [cytosol] + hydrogenphosphate [cytosol] + D-ribose [periplasm] | several | - | - | -
L-Rhamnose diffusion extracellular to periplasm | L-Rhamnose [extracellular space] ⇌ L-Rhamnose [periplasm] | several | - | - | -
L-rhamnose transport via proton symport, periplasmatic | proton [periplasm] + L-Rhamnose [periplasm] ⇌ proton [cytosol] + L-Rhamnose [cytosol] | several | - | - | -
SKF 104557 Carbamyl Glucuronide diffusion extracellular to periplasm | SKF 104557 Carbamyl Glucuronide [extracellular space] ⇌ SKF 104557 Carbamyl Glucuronide [periplasm] | several | - | - | -
Glucuronate transport in via proton symport SKF 104557 Carbamyl Glucuronide, periplasmatic | proton [periplasm] + SKF 104557 Carbamyl Glucuronide [periplasm] → proton [cytosol] + SKF 104557 Carbamyl Glucuronide [cytosol] | several | - | - | -
beta-glucuronidase reaction product export SKF 104557  (N-Despropyl Ropinirole), periplasmatic | SKF 104557 (N-Despropyl Ropinirole) [cytosol] → SKF 104557 (N-Despropyl Ropinirole) [periplasm] | several | - | - | -
SKF 104557  (N-Despropyl Ropinirole) diffusion extracellular to periplasm | SKF 104557 (N-Despropyl Ropinirole) [extracellular space] ⇌ SKF 104557 (N-Despropyl Ropinirole) [periplasm] | several | - | - | -
SKF 96990 Glucuronide diffusion extracellular to periplasm | SKF 96990 Glucuronide [extracellular space] ⇌ SKF 96990 Glucuronide [periplasm] | several | - | - | -
Glucuronate transport in via proton symport SKF 96990 Glucuronide, periplasmatic | proton [periplasm] + SKF 96990 Glucuronide [periplasm] → proton [cytosol] + SKF 96990 Glucuronide [cytosol] | several | - | - | -
beta-glucuronidase reaction product export SKF 96990, periplasmatic | SKF 96990 [cytosol] → SKF 96990 [periplasm] | several | - | - | -
SKF 96990 diffusion extracellular to periplasm | SKF 96990 [extracellular space] ⇌ SKF 96990 [periplasm] | several | - | - | -
SKF 89124 Glucuronide diffusion extracellular to periplasm | SKF 89124 Glucuronide [extracellular space] ⇌ SKF 89124 Glucuronide [periplasm] | several | - | - | -
Glucuronate transport in via proton symport SKF 89124 Glucuronide, periplasmatic | proton [periplasm] + SKF 89124 Glucuronide [periplasm] → proton [cytosol] + SKF 89124 Glucuronide [cytosol] | several | - | - | -
beta-glucuronidase reaction product export Hydroxy Ropinirole, periplasmatic | Hydroxy Ropinirole [cytosol] → Hydroxy Ropinirole [periplasm] | several | - | - | -
Hydroxy Ropinirole diffusion extracellular to periplasm | Hydroxy Ropinirole [extracellular space] ⇌ Hydroxy Ropinirole [periplasm] | several | - | - | -
rosuvastatin-glucuronide diffusion extracellular to periplasm | rosuvastatin-glucuronide [extracellular space] ⇌ rosuvastatin-glucuronide [periplasm] | several | - | - | -
Glucuronate transport in via proton symport rosuvastatin-glucuronide, periplasmatic | proton [periplasm] + rosuvastatin-glucuronide [periplasm] → proton [cytosol] + rosuvastatin-glucuronide [cytosol] | several | - | - | -
beta-glucuronidase reaction product export rosuvastatin, periplasmatic | rosuvastatin [cytosol] → rosuvastatin [periplasm] | several | - | - | -
rosuvastatin diffusion extracellular to periplasm | rosuvastatin [extracellular space] ⇌ rosuvastatin [periplasm] | several | - | - | -
R-6-Hydroxywarfarin Glucuronate diffusion extracellular to periplasm | R-6-Hydroxywarfarin Glucuronate [extracellular space] ⇌ R-6-Hydroxywarfarin Glucuronate [periplasm] | several | - | - | -
Glucuronate transport in via proton symport R-6-Hydroxywarfarin Glucuronate, periplasmatic | R-6-Hydroxywarfarin Glucuronate [periplasm] + proton [periplasm] → R-6-Hydroxywarfarin Glucuronate [cytosol] + proton [cytosol] | several | - | - | -
beta-glucuronidase reaction product export R-6-Hydroxywarfarin, periplasmatic | R-6-Hydroxywarfarin [cytosol] → R-6-Hydroxywarfarin [periplasm] | several | - | - | -
R-6-Hydroxywarfarin diffusion extracellular to periplasm | R-6-Hydroxywarfarin [extracellular space] ⇌ R-6-Hydroxywarfarin [periplasm] | several | - | - | -
R-7-Hydroxy Warfarin Glucuronate diffusion extracellular to periplasm | R-7-Hydroxy Warfarin Glucuronate [extracellular space] ⇌ R-7-Hydroxy Warfarin Glucuronate [periplasm] | several | - | - | -
Glucuronate transport in via proton symport R-7-Hydroxy Warfarin Glucuronate, periplasmatic | R-7-Hydroxy Warfarin Glucuronate [periplasm] + proton [periplasm] → R-7-Hydroxy Warfarin Glucuronate [cytosol] + proton [cytosol] | several | - | - | -
beta-glucuronidase reaction product export R-7-Hydroxywarfarin, periplasmatic | R-7-Hydroxywarfarin [cytosol] → R-7-Hydroxywarfarin [periplasm] | several | - | - | -
R-7-Hydroxywarfarin diffusion extracellular to periplasm | R-7-Hydroxywarfarin [extracellular space] ⇌ R-7-Hydroxywarfarin [periplasm] | several | - | - | -
R-8-Hydroxywarfarin Glucuronate diffusion extracellular to periplasm | R-8-Hydroxywarfarin Glucuronate [extracellular space] ⇌ R-8-Hydroxywarfarin Glucuronate [periplasm] | several | - | - | -
Glucuronate transport in via proton symport R-8-Hydroxywarfarin Glucuronate, periplasmatic | R-8-Hydroxywarfarin Glucuronate [periplasm] + proton [periplasm] → R-8-Hydroxywarfarin Glucuronate [cytosol] + proton [cytosol] | several | - | - | -
beta-glucuronidase reaction product export R-8-Hydroxywarfarin, periplasmatic | R-8-Hydroxywarfarin [cytosol] → R-8-Hydroxywarfarin [periplasm] | several | - | - | -
R-8-Hydroxywarfarin diffusion extracellular to periplasm | R-8-Hydroxywarfarin [extracellular space] ⇌ R-8-Hydroxywarfarin [periplasm] | several | - | - | -
Salicin diffusion extracellular to periplasm | Salicin [extracellular space] ⇌ Salicin [periplasm] | several | - | - | -
salicin transport via PEP:Pyr PTS, periplasmatic | Phosphoenolpyruvate [cytosol] + Salicin [periplasm] → Pyruvate [cytosol] + Salicin 6-phosphate [cytosol] | several | - | - | -
D-glucitol diffusion extracellular to periplasm | D-glucitol [extracellular space] ⇌ D-glucitol [periplasm] | several | - | - | -
D sorbitol transport via PEPPyr PTS, periplasmatic | Phosphoenolpyruvate [cytosol] + D-glucitol [periplasm] → Pyruvate [cytosol] + D-Sorbitol 6-phosphate [cytosol] | several | - | - | -
beta-glucuronidase reaction product export Sb-611855 (Intermediate Of M3), periplasmatic | Sb-611855 (Intermediate Of M3) [cytosol] → Sb-611855 (Intermediate Of M3) [periplasm] | several | - | - | -
Sb-611855 (Intermediate Of M3) diffusion extracellular to periplasm | Sb-611855 (Intermediate Of M3) [extracellular space] ⇌ Sb-611855 (Intermediate Of M3) [periplasm] | several | - | - | -
beta-glucuronidase reaction product export Sb_Y (Intermediate Of M4), periplasmatic | Sb_Y (Intermediate Of M4) [cytosol] → Sb_Y (Intermediate Of M4) [periplasm] | several | - | - | -
Sb_Y (Intermediate Of M4) diffusion extracellular to periplasm | Sb_Y (Intermediate Of M4) [extracellular space] ⇌ Sb_Y (Intermediate Of M4) [periplasm] | several | - | - | -
SCH 488128 diffusion extracellular to periplasm | SCH 488128 [extracellular space] ⇌ SCH 488128 [periplasm] | several | - | - | -